A KEGG organism pathway
Organism: Carettochelys insculpta (pitted-shelled turtle) (Eukaryotes > Animals > Reptiles > Testudines)
Genes are placed on KEGG's reference pathway by orthology. The organism may not use every step.
Only part of this genome's gene assignments is listed here. (part 10 of 13)

## Further reactions
* 6-Pyruvoyltetrahydropterin <=> 6-Lactoyl-5,6,7,8-tetrahydropterin. 6-Lactoyl-5,6,7,8-tetrahydropterin + NADP+ <=> 6-Pyruvoyltetrahydropterin + NADPH + H+ (R04285, EC 1.1.1.184, 1.1.1.21). Catalysed by aldehyde reductase: 142007199, 142007200, 142019008; carbonyl reductase 1: 142006921, 142014203.
* 6-Lactoyl-5,6,7,8-tetrahydropterin <=> Tetrahydrobiopterin. Tetrahydrobiopterin + NADP+ <=> 6-Lactoyl-5,6,7,8-tetrahydropterin + NADPH + H+ (R01813, EC 1.1.1.153). Catalysed by sepiapterin reductase: SPR, 142024436.
* Tetrahydrobiopterin <=> Dihydrobiopterin. Dihydrobiopterin + NADH + H+ <=> Tetrahydrobiopterin + NAD+ (R01793, EC 1.5.1.34). Catalysed by dihydropteridine reductase: QDPR (142011991).
* 7,8-Dihydrobiopterin <=> Sepiapterin. 7,8-Dihydrobiopterin + NADP+ <=> Sepiapterin + NADPH + H+ (R02975, EC 1.1.1.153, 1.1.1.184). Catalysed by sepiapterin reductase: SPR, 142024436; carbonyl reductase 1: 142006921, 142014203.
* Tetrahydrobiopterin <=> Dihydrobiopterin. Dihydrobiopterin + NADPH + H+ <=> Tetrahydrobiopterin + NADP+ (R01794, EC 1.5.1.34). Catalysed by dihydropteridine reductase: QDPR.
* Tetrahydrobiopterin <=> 4a-Hydroxytetrahydrobiopterin. L-Phenylalanine + Tetrahydrobiopterin + Oxygen <=> L-Tyrosine + 4a-Hydroxytetrahydrobiopterin (R07211, EC 1.14.16.1). Catalysed by phenylalanine-4-hydroxylase: PAH.
* 4a-Hydroxytetrahydrobiopterin <=> Dihydrobiopterin. 4a-Hydroxytetrahydrobiopterin <=> Dihydrobiopterin + H2O (R04734, EC 4.2.1.96). Catalysed by 4a-hydroxytetrahydrobiopterin dehydratase: PCBD1 (142016100), PCBD2 (142021278).
* Tetrahydrobiopterin <=> 4a-Hydroxytetrahydrobiopterin. L-Tyrosine + Tetrahydrobiopterin + Oxygen <=> 3,4-Dihydroxy-L-phenylalanine + 4a-Hydroxytetrahydrobiopterin (R07212, EC 1.14.16.2). Catalysed by tyrosine 3-monooxygenase: TH, 142020058.
* Tetrahydrobiopterin <=> 4a-Hydroxytetrahydrobiopterin. L-Tryptophan + Tetrahydrobiopterin + Oxygen <=> 5-Hydroxy-L-tryptophan + 4a-Hydroxytetrahydrobiopterin (R07213, EC 1.14.16.4). Catalysed by tryptophan 5-monooxygenase: TPH2, TPH1.
* Tetrahydrobiopterin <=> 6-(1'-Hydroxy-2'-oxopropyl)-tetrahydropterin. Tetrahydrobiopterin + NADP+ <=> 6-(1'-Hydroxy-2'-oxopropyl)-tetrahydropterin + NADPH + H+ (R11764, EC 1.1.1.21). Catalysed by aldehyde reductase: 142007199, 142007200, 142019008.
* 6-(1'-Hydroxy-2'-oxopropyl)-tetrahydropterin <=> 6-Pyruvoyltetrahydropterin. 6-(1'-Hydroxy-2'-oxopropyl)-tetrahydropterin + NADP+ <=> 6-Pyruvoyltetrahydropterin + NADPH + H+ (R11763, EC 1.1.1.153, 1.1.1.213). Catalysed by sepiapterin reductase: SPR, 142024436; aldo-keto reductase family 1 member C3: 142007201.
* Tetrahydrobiopterin <=> 7,8-Dihydrobiopterin. Tetrahydrobiopterin + NADP+ <=> 7,8-Dihydrobiopterin + NADPH + H+ (R11765, EC 1.5.1.3). Catalysed by dihydrofolate reductase: DHFR.
* Naringenin <=> Naringenin 7-O-beta-D-glucoside. Naringenin 7-O-beta-D-glucoside + H2O <=> Naringenin + beta-D-Glucose (R13081, EC 3.2.1.21). Catalysed by beta-glucosidase: 142001137; beta-glucosidase: 142012420.
* N-Acetylneuraminate <=> N-Acetyl-D-mannosamine. N-Acetylneuraminate <=> N-Acetyl-D-mannosamine + Pyruvate (R01811, EC 4.1.3.3). Catalysed by N-acetylneuraminate lyase: NPL (142017483).
* Tyramine <=> 4-Hydroxyphenylacetaldehyde. Tyramine + H2O + Oxygen <=> 4-Hydroxyphenylacetaldehyde + Ammonia + Hydrogen peroxide (R02382, EC 1.4.3.21, 1.4.3.4). Catalysed by monoamine oxidase: 142006889, 142013576; primary-amine oxidase: 142002810, 142002813.
* Very-long-chain acyl-CoA <=> Very-long-chain trans-2,3-dehydroacyl-CoA. Very-long-chain acyl-CoA + NADP+ <=> Very-long-chain trans-2,3-dehydroacyl-CoA + NADPH + H+ (R10828, EC 1.3.1.93). Catalysed by very-long-chain enoyl-CoA reductase: TECR (142002922), 142018030.
* 1,3-Diaminopropane <=> 3-Aminopropanal. 1,3-Diaminopropane + Oxygen + H2O <=> 3-Aminopropanal + Ammonia + Hydrogen peroxide (R03139, EC 1.4.3.21). Catalysed by primary-amine oxidase: 142002810, 142002813.
* (S)-4-Hydroxymandelonitrile <=> Dhurrin. Dhurrin + H2O <=> (S)-4-Hydroxymandelonitrile + beta-D-Glucose (R10035, EC 3.2.1.21). Catalysed by beta-glucosidase: 142001137; beta-glucosidase: 142012420.
* Sphinganine <=> Sphinganine 1-phosphate. ATP + Sphinganine <=> ADP + Sphinganine 1-phosphate (R02976, EC 2.7.1.91). Catalysed by sphingosine kinase: SPHK1, SPHK2.
* Sphinganine 1-phosphate <=> Ethanolamine phosphate. Sphinganine 1-phosphate <=> Ethanolamine phosphate + Hexadecanal (R02464, EC 4.1.2.27). Catalysed by sphinganine-1-phosphate aldolase: SGPL1.
* Ethanolamine phosphate <=> Acetaldehyde. Ethanolamine phosphate + H2O <=> Acetaldehyde + Ammonia + Orthophosphate (R00748, EC 4.2.3.2). Catalysed by ethanolamine-phosphate phospho-lyase: ETNPPL (142012729).
* Sphinganine <=> Dihydroceramide. Dihydroceramide + H2O <=> Fatty acid + Sphinganine (R06518, EC 3.5.1.23). Catalysed by dihydroceramidase: ACER3 (142003842); acid ceramidase: ASAH1; neutral ceramidase: 142015729.
* Sphinganine <=> Sphinganine 1-phosphate. Sphinganine 1-phosphate + H2O <=> Sphinganine + Orthophosphate (R06520, EC 3.1.3.4). Catalysed by phospholipid phosphatase: PLPP2, PLPP1, PLPP3; sphingosine-1-phosphate phosphatase 1: 142014190; sphingosine-1-phosphate phosphotase 2: SGPP2 (142018368).
* Phytosphingosine <=> Phytoceramide. Phytoceramide + H2O <=> Fatty acid + Phytosphingosine (R06528, EC 3.5.1.23). Catalysed by acid ceramidase: ASAH1; neutral ceramidase: 142015729.
* N-Acylsphingosine <=> Ceramide 1-phosphate. ATP + N-Acylsphingosine <=> ADP + Ceramide 1-phosphate (R01495, EC 2.7.1.138). Catalysed by ceramide kinase: CERK (142024182), 142024383.
* N-Acylsphingosine <=> Sphingosine. Acyl-CoA + Sphingosine <=> CoA + N-Acylsphingosine (R01496, EC 2.3.1.291, 2.3.1.297, 2.3.1.298, 2.3.1.299). Catalysed by sphingoid base N-stearoyltransferase: CERS1; sphingoid base N-palmitoyltransferase: CERS5, CERS6; very-long-chain ceramide synthase: CERS2; very-long-chain ceramide synthase / ultra-long-chain ceramide synthase: CERS3.
* Sphingosine <=> Psychosine. UDP-alpha-D-galactose + Sphingosine <=> UDP + Psychosine (R01928, EC 2.4.1.47). Catalysed by ceramide galactosyltransferase: UGT8, 142015722.
* Sphingosine <=> Sphingosine 1-phosphate. Sphingosine 1-phosphate + H2O <=> Sphingosine + Orthophosphate (R06521, EC 3.1.3.4). Catalysed by phospholipid phosphatase: PLPP2, PLPP1, PLPP3; sphingosine-1-phosphate phosphatase 1: 142014190; sphingosine-1-phosphate phosphotase 2: SGPP2.
* Sphingosine <=> Psychosine. Psychosine + H2O <=> D-Galactose + Sphingosine (R13179, EC 3.2.1.46). Catalysed by galactosylceramidase: GALC (142015313).
* N-Acylsphingosine <=> Glucosylceramide. Glucosylceramide + H2O <=> D-Glucose + N-Acylsphingosine (R01498, EC 3.2.1.45). Catalysed by glucosylceramidase: 142003519, GBA1 (142003858); non-lysosomal glucosylceramidase: GBA2 (142013913).
* N-Acylsphingosine <=> Sphingomyelin. Sphingomyelin + H2O <=> N-Acylsphingosine + Choline phosphate (R02541, EC 3.1.4.12). Catalysed by sphingomyelin phosphodiesterase: SMPD1 (142022018); sphingomyelin phosphodiesterase 2: SMPD2 (142002059); sphingomyelin phosphodiesterase 3: 142008364, SMPD3 (142020718); sphingomyelin phosphodiesterase 4: SMPD4 (142022657); ectonucleotide pyrophosphatase/phosphodiesterase family member 7: 142021816, ENPP7 (142023361).
* N-Acylsphingosine <=> Galactosylceramide. Galactosylceramide + H2O <=> D-Galactose + N-Acylsphingosine (R03617, EC 3.2.1.46). Catalysed by galactosylceramidase: GALC.
* Galactosylceramide <=> GM4. Galactosylceramide + N-Acetylneuraminate <=> GM4 + H2O (R04018, EC 3.2.1.18). Catalysed by sialidase-1: 142006428, 142024697; sialidase-2/3/4: NEU3 (142001627), 142018320, 142018328, 142018551, NEU4 (142018626).
* Galactosylceramide <=> Sulfatide. Sulfatide + H2O <=> Galactosylceramide + Sulfate (R04856, EC 3.1.6.8). Catalysed by arylsulfatase A: ARSA (142001524).
* N-Acylsphingosine <=> Ceramide 1-phosphate. Ceramide 1-phosphate + H2O <=> N-Acylsphingosine + Orthophosphate (R06522, EC 3.1.3.4). Catalysed by phospholipid phosphatase: PLPP2, PLPP1, PLPP3; sphingosine-1-phosphate phosphatase 1: 142014190; sphingosine-1-phosphate phosphotase 2: SGPP2.
* N-Acylsphingosine <=> Sphingomyelin. N-Acylsphingosine + Phosphatidylcholine <=> Sphingomyelin + 1,2-Diacyl-sn-glycerol (R08969, EC 2.7.8.27). Catalysed by sphingomyelin synthase / ceramide phosphoethanolamine synthase / phosphatidylethanolamine phospholipase C: SGMS2 (142012733), SGMS1 (142016125).
* S-(Hydroxymethyl)glutathione <=> S-Formylglutathione. S-(Hydroxymethyl)glutathione + NAD+ <=> S-Formylglutathione + NADH + H+ (R06983, EC 1.1.1.284). Catalysed by S-(hydroxymethyl)glutathione dehydrogenase / alcohol dehydrogenase: 142012779.
* S-Formylglutathione <=> Formate. S-Formylglutathione + H2O <=> Formate + Glutathione (R00527, EC 3.1.2.12). Catalysed by S-formylglutathione hydrolase: ESD (142005069).
* (GlcNAc)2 (Man)5 (Asn)1 <=> (GlcNAc)3 (Man)5 (Asn)1. UDP-N-acetyl-D-glucosamine + G00012 <=> UDP + G00013 (R05983, EC 2.4.1.101). Catalysed by alpha-1,3-mannosyl-glycoprotein beta-1,2-N-acetylglucosaminyltransferase: MGAT1 (142024883).
* (GalNAc)2 (GlcA)1 (S)2 <=> DWA-2. G12336 + H2O <=> DWA-2 + N-Acetylgalactosamine 4-sulfate (R07825, EC 3.2.1.35). Catalysed by hyaluronoglucosaminidase: SPAM1, HYAL3, HYAL2, HYAL1, 142019097, HYAL4, 142019261.
* Molybdoenzyme molybdenum cofactor <=> Thio-molybdenum cofactor. Molybdoenzyme molybdenum cofactor + L-Cysteine + Reduced acceptor + H+ <=> Thio-molybdenum cofactor + L-Alanine + H2O + Acceptor (R11583, EC 2.8.1.9). Catalysed by molybdenum cofactor sulfurtransferase: MOCOS (142009637).
* Dopamine <=> 3,4-Dihydroxyphenylacetaldehyde. Dopamine + H2O + Oxygen <=> 3,4-Dihydroxyphenylacetaldehyde + Ammonia + Hydrogen peroxide (R04300, EC 1.4.3.21, 1.4.3.4). Catalysed by monoamine oxidase: 142006889, 142013576; primary-amine oxidase: 142002810, 142002813.
* Dopamine <=> 3-Methoxytyramine. S-Adenosyl-L-methionine + Dopamine <=> S-Adenosyl-L-homocysteine + 3-Methoxytyramine (R04301, EC 2.1.1.6). Catalysed by catechol O-methyltransferase: COMT (142022750), TOMT (142024237).
* 3-Methoxytyramine <=> 3-Methoxy-4-hydroxyphenylacetaldehyde. 3-Methoxytyramine + H2O + Oxygen <=> 3-Methoxy-4-hydroxyphenylacetaldehyde + Hydrogen peroxide + Ammonia (R04890, EC 1.4.3.4). Catalysed by monoamine oxidase: 142006889, 142013576.
* 3-Methoxy-4-hydroxyphenylacetaldehyde <=> Homovanillate. 3-Methoxy-4-hydroxyphenylacetaldehyde + NAD+ + H2O <=> Homovanillate + NADH + H+ (R04888, EC 1.2.1.5). Catalysed by aldehyde dehydrogenase (NAD(P)+): 142014061, 142014893.
* Homovanillate <=> 3,4-Dihydroxyphenylacetate. S-Adenosyl-L-methionine + 3,4-Dihydroxyphenylacetate <=> S-Adenosyl-L-homocysteine + Homovanillate (R03304, EC 2.1.1.6). Catalysed by catechol O-methyltransferase: COMT, TOMT.
* 3-Methoxy-4-hydroxyphenylacetaldehyde <=> Homovanillate. 3-Methoxy-4-hydroxyphenylacetaldehyde + NADP+ + H2O <=> Homovanillate + NADPH + H+ (R04889, EC 1.2.1.5). Catalysed by aldehyde dehydrogenase (NAD(P)+): 142014061, 142014893.
* gamma-L-Glutamyl-L-cysteine <=> 5-Oxoproline + L-Cysteine (R02743, EC 4.3.2.9). Catalysed by gamma-glutamylcyclotransferase: GGCT (142008807).
* 5-Oxoproline <=> L-Glutamate. ATP + 5-Oxoproline + 2 H2O <=> ADP + Orthophosphate + L-Glutamate (R00251, EC 3.5.2.9). Catalysed by 5-oxoprolinase (ATP-hydrolysing): OPLAH (142009004).
* Propanoate <=> Propanoyl-CoA. ATP + Propanoate + CoA <=> AMP + Diphosphate + Propanoyl-CoA (R00925, EC 6.2.1.1, 6.2.1.17). Catalysed by acetyl-CoA synthetase: 142010780, 142014351, ACSS2; propionyl-CoA synthetase: ACSS3 (142022427).
* D-Tagatose 6-phosphate <=> D-Tagatose 1,6-bisphosphate. D-Tagatose 6-phosphate + ATP <=> D-Tagatose 1,6-bisphosphate + ADP (R03236, EC 2.7.1.11). Catalysed by 6-phosphofructokinase 1: PFKM, PFKP, PFKL.
* D-Tagatose 6-phosphate <=> D-Tagatose 1,6-bisphosphate. CTP + D-Tagatose 6-phosphate <=> CDP + D-Tagatose 1,6-bisphosphate (R03237, EC 2.7.1.11). Catalysed by 6-phosphofructokinase 1: PFKM, PFKP, PFKL.
* D-Tagatose 6-phosphate <=> D-Tagatose 1,6-bisphosphate. UTP + D-Tagatose 6-phosphate <=> UDP + D-Tagatose 1,6-bisphosphate (R03238, EC 2.7.1.11). Catalysed by 6-phosphofructokinase 1: PFKM, PFKP, PFKL.
* D-Tagatose 6-phosphate <=> D-Tagatose 1,6-bisphosphate. ITP + D-Tagatose 6-phosphate <=> IDP + D-Tagatose 1,6-bisphosphate (R03239, EC 2.7.1.11). Catalysed by 6-phosphofructokinase 1: PFKM, PFKP, PFKL.
* D-myo-Inositol 1,4,5-trisphosphate <=> 1D-myo-Inositol 1,4-bisphosphate. D-myo-Inositol 1,4,5-trisphosphate + H2O <=> 1D-myo-Inositol 1,4-bisphosphate + Orthophosphate (R03394, EC 3.1.3.56). Catalysed by inositol polyphosphate 5-phosphatase INPP5A: INPP5A; inositol polyphosphate 5-phosphatase INPP5J/K: INPP5J, INPP5K.
* 1D-myo-Inositol 1,4-bisphosphate <=> myo-Inositol 4-phosphate. 1D-myo-Inositol 1,4-bisphosphate + H2O <=> myo-Inositol 4-phosphate + Orthophosphate (R03393, EC 3.1.3.57). Catalysed by inositol polyphosphate 1-phosphatase: INPP1.
* myo-Inositol 4-phosphate <=> myo-Inositol. myo-Inositol 4-phosphate + H2O <=> myo-Inositol + Orthophosphate (R01186, EC 3.1.3.25). Catalysed by myo-inositol-1(or 4)-monophosphatase: IMPA1, IMPA2.
* D-myo-Inositol 1,4,5-trisphosphate <=> 1D-myo-Inositol 1,3,4,5-tetrakisphosphate. 1D-myo-Inositol 1,3,4,5-tetrakisphosphate + H2O <=> D-myo-Inositol 1,4,5-trisphosphate + Orthophosphate (R03434, EC 3.1.3.62). Catalysed by multiple inositol-polyphosphate phosphatase / 2,3-bisphosphoglycerate 3-phosphatase: MINPP1, 142016128.
* 1D-myo-Inositol 1,3,4,5-tetrakisphosphate <=> 1D-myo-Inositol 1,3,4-trisphosphate. ATP + 1D-myo-Inositol 1,3,4-trisphosphate <=> ADP + 1D-myo-Inositol 1,3,4,5-tetrakisphosphate (R03428, EC 2.7.1.159). Catalysed by inositol-1,3,4-trisphosphate 5/6-kinase / inositol-tetrakisphosphate 1-kinase: ITPK1, 142024480.
* D-myo-Inositol 1,4,5-trisphosphate <=> 1D-myo-Inositol 1,4,5,6-tetrakisphosphate. ATP + D-myo-Inositol 1,4,5-trisphosphate <=> ADP + 1D-myo-Inositol 1,4,5,6-tetrakisphosphate (R05800, EC 2.7.1.151). Catalysed by inositol-polyphosphate multikinase: IPMK.
* 1D-myo-Inositol 1,4,5,6-tetrakisphosphate <=> 1D-myo-Inositol 1,3,4,5,6-pentakisphosphate. ATP + 1D-myo-Inositol 1,4,5,6-tetrakisphosphate <=> ADP + 1D-myo-Inositol 1,3,4,5,6-pentakisphosphate (R05801, EC 2.7.1.151). Catalysed by inositol-polyphosphate multikinase: IPMK.
* Putrescine <=> 4-Aminobutyraldehyde. Putrescine + Oxygen + H2O <=> 4-Aminobutyraldehyde + Ammonia + Hydrogen peroxide (R01151, EC 1.4.3.22). Catalysed by diamine oxidase: AOC1.
* 4-Aminobutyraldehyde <=> 4-Aminobutanoate. 4-Aminobutyraldehyde + NADP+ + H2O <=> 4-Aminobutanoate + NADPH + H+ (R01986, EC 1.2.1.3). Catalysed by aldehyde dehydrogenase (NAD+): ALDH2, 142023023, ALDH16A1; aldehyde dehydrogenase family 9 member A1: ALDH9A1; aldehyde dehydrogenase family 7 member A1: ALDH7A1.
* 4-Aminobutyraldehyde <=> 4-Aminobutanoate. 4-Aminobutyraldehyde + NAD+ + H2O <=> 4-Aminobutanoate + NADH + H+ (R02549, EC 1.2.1.3). Catalysed by aldehyde dehydrogenase (NAD+): ALDH2, 142023023, ALDH16A1; aldehyde dehydrogenase family 9 member A1: ALDH9A1; aldehyde dehydrogenase family 7 member A1: ALDH7A1.
* N-Methylputrescine <=> 1-Methylpyrrolinium. N-Methylputrescine + Oxygen + H+ <=> 1-Methylpyrrolinium + Hydrogen peroxide + Ammonia (R04027, EC 1.4.3.21). Catalysed by primary-amine oxidase: 142002810, 142002813.
* Putrescine <=> N-Acetylputrescine. Acetyl-CoA + Putrescine <=> CoA + N-Acetylputrescine (R01154, EC 2.3.1.57). Catalysed by diamine N-acetyltransferase: 142005665, 142005730, SAT1 (142006866), SATL1 (142020203).
* Spermidine <=> Spermine. S-Adenosylmethioninamine + Spermidine <=> 5'-Methylthioadenosine + Spermine (R02869, EC 2.5.1.22). Catalysed by spermine synthase: SMS (142013161).
* 5-Hydroxy-L-tryptophan <=> 5-Hydroxy-N-formylkynurenine. 5-Hydroxy-L-tryptophan + Oxygen <=> 5-Hydroxy-N-formylkynurenine (R02702, EC 1.13.11.52). Catalysed by indoleamine 2,3-dioxygenase: 142004245.
* 5-Hydroxy-N-formylkynurenine <=> 5-Hydroxykynurenine. 5-Hydroxy-N-formylkynurenine + H2O <=> 5-Hydroxykynurenine + Formate (R04911, EC 3.5.1.9). Catalysed by arylformamidase: AFMID.
* L-Noradrenaline <=> 3,4-Dihydroxymandelaldehyde. L-Noradrenaline + H2O + Oxygen <=> 3,4-Dihydroxymandelaldehyde + Ammonia + Hydrogen peroxide (R02532, EC 1.4.3.4). Catalysed by monoamine oxidase: 142006889, 142013576.
* 3,4-Dihydroxymandelaldehyde <=> L-Adrenaline. L-Adrenaline + H2O + Oxygen <=> 3,4-Dihydroxymandelaldehyde + Methylamine + Hydrogen peroxide (R02919, EC 1.4.3.4). Catalysed by monoamine oxidase: 142006889, 142013576.
* L-Adrenaline <=> L-Metanephrine. S-Adenosyl-L-methionine + L-Adrenaline <=> S-Adenosyl-L-homocysteine + L-Metanephrine (R02920, EC 2.1.1.6). Catalysed by catechol O-methyltransferase: COMT, TOMT.
* L-Metanephrine <=> 3-Methoxy-4-hydroxyphenylglycolaldehyde. L-Metanephrine + H2O + Oxygen <=> 3-Methoxy-4-hydroxyphenylglycolaldehyde + Hydrogen peroxide + Methylamine (R04894, EC 1.4.3.4). Catalysed by monoamine oxidase: 142006889, 142013576.
* 3-Methoxy-4-hydroxyphenylglycolaldehyde <=> 3-Methoxy-4-hydroxymandelate. 3-Methoxy-4-hydroxyphenylglycolaldehyde + NAD+ + H2O <=> 3-Methoxy-4-hydroxymandelate + NADH + H+ (R04891, EC 1.2.1.5). Catalysed by aldehyde dehydrogenase (NAD(P)+): 142014061, 142014893.
* 3-Methoxy-4-hydroxyphenylglycolaldehyde <=> 3-Methoxy-4-hydroxymandelate. 3-Methoxy-4-hydroxyphenylglycolaldehyde + NADP+ + H2O <=> 3-Methoxy-4-hydroxymandelate + NADPH + H+ (R04892, EC 1.2.1.5). Catalysed by aldehyde dehydrogenase (NAD(P)+): 142014061, 142014893.
* 3,4-Dihydroxymandelaldehyde <=> 3,4-Dihydroxyphenylethyleneglycol. 3,4-Dihydroxyphenylethyleneglycol + NAD+ <=> 3,4-Dihydroxymandelaldehyde + NADH + H+ (R04880, EC 1.1.1.1). Catalysed by S-(hydroxymethyl)glutathione dehydrogenase / alcohol dehydrogenase: 142012779; alcohol dehydrogenase 1/7: 142012776; alcohol dehydrogenase 4: 142012775.
* 3,4-Dihydroxyphenylethyleneglycol <=> 3-Methoxy-4-hydroxyphenylethyleneglycol. S-Adenosyl-L-methionine + 3,4-Dihydroxyphenylethyleneglycol <=> S-Adenosyl-L-homocysteine + 3-Methoxy-4-hydroxyphenylethyleneglycol (R04881, EC 2.1.1.6). Catalysed by catechol O-methyltransferase: COMT, TOMT.
* 3,4-Dihydroxymandelaldehyde <=> 3,4-Dihydroxymandelate. 3,4-Dihydroxymandelaldehyde + NAD+ + H2O <=> 3,4-Dihydroxymandelate + NADH + H+ (R04882, EC 1.2.1.5). Catalysed by aldehyde dehydrogenase (NAD(P)+): 142014061, 142014893.
* 3,4-Dihydroxymandelate <=> 3-Methoxy-4-hydroxymandelate. S-Adenosyl-L-methionine + 3,4-Dihydroxymandelate <=> S-Adenosyl-L-homocysteine + 3-Methoxy-4-hydroxymandelate (R04887, EC 2.1.1.6). Catalysed by catechol O-methyltransferase: COMT, TOMT.
* 3,4-Dihydroxymandelaldehyde <=> 3,4-Dihydroxymandelate. 3,4-Dihydroxymandelaldehyde + NADP+ + H2O <=> 3,4-Dihydroxymandelate + NADPH + H+ (R04883, EC 1.2.1.5). Catalysed by aldehyde dehydrogenase (NAD(P)+): 142014061, 142014893.
* L-Noradrenaline <=> L-Normetanephrine. S-Adenosyl-L-methionine + L-Noradrenaline <=> S-Adenosyl-L-homocysteine + L-Normetanephrine (R02534, EC 2.1.1.6). Catalysed by catechol O-methyltransferase: COMT, TOMT.
* L-Normetanephrine <=> 3-Methoxy-4-hydroxyphenylglycolaldehyde. L-Normetanephrine + H2O + Oxygen <=> 3-Methoxy-4-hydroxyphenylglycolaldehyde + Ammonia + Hydrogen peroxide (R04893, EC 1.4.3.4). Catalysed by monoamine oxidase: 142006889, 142013576.
* L-Glutamate 5-semialdehyde <=> L-Glutamate. L-Glutamate 5-semialdehyde + NAD+ + H2O <=> L-Glutamate + NADH + H+ (R00245, EC 1.2.1.88). Catalysed by 1-pyrroline-5-carboxylate dehydrogenase: ALDH4A1.
* 3'-Phosphoadenylyl sulfate <=> Adenylyl sulfate. 3'-Phosphoadenylyl sulfate + H2O <=> Adenylyl sulfate + Orthophosphate (R00508, EC 3.1.3.7). Catalysed by 3'(2'), 5'-bisphosphate nucleotidase: BPNT1 (142011087); Golgi-resident PAP phosphatase: BPNT2 (142009317).
* D-Galactose <=> Galactitol. D-Galactose + NADH + H+ <=> Galactitol + NAD+ (R01093, EC 1.1.1.21). Catalysed by aldehyde reductase: 142007199, 142007200, 142019008.
* D-Galactose <=> Galactitol. D-Galactose + NADPH + H+ <=> Galactitol + NADP+ (R01095, EC 1.1.1.21). Catalysed by aldehyde reductase: 142007199, 142007200, 142019008.
* UDP-alpha-D-galactose <=> Lactose. UDP-alpha-D-galactose + D-Glucose <=> UDP + Lactose (R00503, EC 2.4.1.22). Catalysed by beta-1,4-galactosyltransferase 1: B4GALT1; beta-1,4-galactosyltransferase 2: B4GALT2.
* Lactose <=> alpha-D-Glucose + D-Galactose. Lactose + H2O <=> alpha-D-Glucose + D-Galactose (R01678, EC 3.2.1.108, 3.2.1.23). Catalysed by lactase-phlorizin hydrolase: LCT (142016771); beta-galactosidase: GLB1.
* Raffinose <=> Sucrose. Raffinose + H2O <=> D-Galactose + Sucrose (R01103, EC 3.2.1.22). Catalysed by alpha-galactosidase: GLA (142020022).
* Melibiose <=> D-Glucose. Melibiose + H2O <=> D-Galactose + D-Glucose (R01101, EC 3.2.1.22). Catalysed by alpha-galactosidase: GLA.
* D-Gal alpha 1->6D-Gal alpha 1->6D-Glucose <=> D-Galactose. D-Gal alpha 1->6D-Gal alpha 1->6D-Glucose + H2O <=> D-Galactose + Melibiose (R05549, EC 3.2.1.22). Catalysed by alpha-galactosidase: GLA.
* Raffinose <=> Stachyose. Stachyose + H2O <=> Raffinose + D-Galactose (R03634, EC 3.2.1.22). Catalysed by alpha-galactosidase: GLA.
* 1-Alkyl-2-acylglycerol <=> 1-Alkyl-2-acylglycerophosphoethanolamine. CDP-ethanolamine + 1-Alkyl-2-acylglycerol <=> CMP + 1-Alkyl-2-acylglycerophosphoethanolamine (R06364, EC 2.7.8.1). Catalysed by ethanolaminephosphotransferase: SELENOI; choline/ethanolamine phosphotransferase: CEPT1.
* sn-Glycerol 3-phosphate <=> Glycerone phosphate. sn-Glycerol 3-phosphate + NAD+ <=> Glycerone phosphate + NADH + H+ (R00842, EC 1.1.1.8). Catalysed by glycerol-3-phosphate dehydrogenase (NAD+): GPD1 (142003467), GPD1L (142009783), 142016950.
* sn-Glycerol 3-phosphate <=> Glycerol. ATP + Glycerol <=> ADP + sn-Glycerol 3-phosphate (R00847, EC 2.7.1.30). Catalysed by glycerol kinase: GK (142006875).
* sn-Glycerol 3-phosphate <=> Glycerone phosphate. sn-Glycerol 3-phosphate + FAD <=> Glycerone phosphate + FADH2 (R00848, EC 1.1.5.3). Catalysed by glycerol-3-phosphate dehydrogenase: GPD2 (142017081).
* Acylglycerone phosphate <=> O-Alkylglycerone phosphate. Acylglycerone phosphate + Long-chain alcohol <=> O-Alkylglycerone phosphate + Long-chain acid anion (R04311, EC 2.5.1.26). Catalysed by alkyldihydroxyacetonephosphate synthase: AGPS (142016916).
* 1-Alkyl-2-acetyl-sn-glycerol <=> 2-Acetyl-1-alkyl-sn-glycero-3-phosphocholine. CDP-choline + 1-Alkyl-2-acetyl-sn-glycerol <=> CMP + 2-Acetyl-1-alkyl-sn-glycero-3-phosphocholine (R04321, EC 2.7.8.2). Catalysed by diacylglycerol cholinephosphotransferase: CHPT1; choline/ethanolamine phosphotransferase: CEPT1.
* 2-Acetyl-1-alkyl-sn-glycero-3-phosphocholine <=> 1-Organyl-2-lyso-sn-glycero-3-phosphocholine. Acetyl-CoA + 1-Organyl-2-lyso-sn-glycero-3-phosphocholine <=> CoA + 2-Acetyl-1-alkyl-sn-glycero-3-phosphocholine (R03437, EC 2.3.1.67). Catalysed by lysophosphatidylcholine acyltransferase / lyso-PAF acetyltransferase: LPCAT1 (142009601), LPCAT2 (142020486); lysophospholipid acyltransferase: LPCAT4 (142004786).
* 1-Organyl-2-lyso-sn-glycero-3-phosphocholine <=> 1-Radyl-2-acyl-sn-glycero-3-phosphocholine. Acyl-CoA + 1-Organyl-2-lyso-sn-glycero-3-phosphocholine <=> CoA + 1-Radyl-2-acyl-sn-glycero-3-phosphocholine (R03438, EC 2.3.1.23). Catalysed by lysophosphatidylcholine acyltransferase / lyso-PAF acetyltransferase: LPCAT1, LPCAT2.
* 1-Organyl-2-lyso-sn-glycero-3-phosphocholine <=> 1-Radyl-2-acyl-sn-glycero-3-phosphocholine. 1-Radyl-2-acyl-sn-glycero-3-phosphocholine + H2O <=> 1-Organyl-2-lyso-sn-glycero-3-phosphocholine + Carboxylate (R07387, EC 3.1.1.4). Catalysed by secretory phospholipase A2: 142007038, PLA2G12B, PLA2G10, PLA2G1B, PLA2G3, PROCA1, 142025540, 142025541, 142025624, 142025625; phospholipase B1, membrane-associated: PLB1; cytosolic phospholipase A2: 142004496, 142004510, 142004679, 142004765, 142014465, 142014690, 142015378, 142015379, 142015381, 142015382, 142015383, 142015384, PLA2G4A; calcium-independent phospholipase A2: PLA2G6; HRAS-like suppressor 3: 142018760, 142019283, 142019351.
* 2-Acetyl-1-alkyl-sn-glycero-3-phosphocholine <=> 1-Organyl-2-lyso-sn-glycero-3-phosphocholine. 2-Acetyl-1-alkyl-sn-glycero-3-phosphocholine + H2O <=> 1-Organyl-2-lyso-sn-glycero-3-phosphocholine + Acetate (R04452, EC 3.1.1.47). Catalysed by platelet-activating factor acetylhydrolase: PAFAH2 (142001203), PLA2G7 (142010608); platelet-activating factor acetylhydrolase IB subunit alpha: PAFAH1B1 (142023108); platelet-activating factor acetylhydrolase IB subunit beta/gamma: PAFAH1B2 (142001590).
* 1,2-Diacyl-sn-glycerol <=> Phosphatidate. ATP + 1,2-Diacyl-sn-glycerol <=> ADP + Phosphatidate (R02240, EC 2.7.1.107). Catalysed by diacylglycerol kinase (ATP): DGKA (142003169), DGKI (142007231), DGKB (142008869), DGKH (142010145), DGKQ (142013323), DGKZ (142014658), DGKG (142018197), DGKD (142018206), DGKK (142020010), DGKE (142023462).
* N-Acetyl-D-glucosamine 6-phosphate <=> D-Glucosamine 6-phosphate. N-Acetyl-D-glucosamine 6-phosphate + H2O <=> D-Glucosamine 6-phosphate + Acetate (R02059, EC 3.5.1.25). Catalysed by N-acetylglucosamine-6-phosphate deacetylase: AMDHD2 (142021451).
* cis-4-Hydroxy-D-proline <=> 1-Pyrroline-4-hydroxy-2-carboxylate. cis-4-Hydroxy-D-proline + Oxygen <=> 1-Pyrroline-4-hydroxy-2-carboxylate + Hydrogen peroxide (R04221, EC 1.4.3.3). Catalysed by D-amino-acid oxidase: DAO.
* 3-(Methylthio)propanoate <=> 1,2-Dihydroxy-5-(methylthio)pent-1-en-3-one. 1,2-Dihydroxy-5-(methylthio)pent-1-en-3-one + Oxygen <=> 3-(Methylthio)propanoate + Formate + CO (R07363, EC 1.13.11.53). Catalysed by 1,2-dihydroxy-3-keto-5-methylthiopentene dioxygenase: ADI1.
* Ethylene oxide <=> Ethylene glycol. Ethylene oxide + H2O <=> Ethylene glycol (R05842, EC 3.3.2.10). Catalysed by soluble epoxide hydrolase / lipid-phosphate phosphatase: EPHX2 (142010637).
* Phytic acid <=> 1-Diphosinositol pentakisphosphate. ATP + Phytic acid <=> ADP + 1-Diphosinositol pentakisphosphate (R05799, EC 2.7.4.24). Catalysed by inositol-hexakisphosphate/diphosphoinositol-pentakisphosphate 1-kinase: PPIP5K2 (142013627), PPIP5K1 (142019503).
* 1-Diphosinositol pentakisphosphate <=> 1D-myo-Inositol 1,5-bis(diphosphate) 2,3,4,6-tetrakisphosphate. ATP + 1-Diphosinositol pentakisphosphate <=> ADP + 1D-myo-Inositol 1,5-bis(diphosphate) 2,3,4,6-tetrakisphosphate (R10548, EC 2.7.4.21). Catalysed by inositol-hexakisphosphate 5-kinase: IP6K3 (142002015), IP6K1 (142019068), IP6K2 (142019107).
* Phytic acid <=> 5-PP-InsP5. ATP + Phytic acid <=> ADP + 5-PP-InsP5 (R09087, EC 2.7.4.21). Catalysed by inositol-hexakisphosphate 5-kinase: IP6K3, IP6K1, IP6K2.
* 5-PP-InsP5 <=> 1D-myo-Inositol 1,5-bis(diphosphate) 2,3,4,6-tetrakisphosphate. ATP + 5-PP-InsP5 <=> ADP + 1D-myo-Inositol 1,5-bis(diphosphate) 2,3,4,6-tetrakisphosphate (R08964, EC 2.7.4.24). Catalysed by inositol-hexakisphosphate/diphosphoinositol-pentakisphosphate 1-kinase: PPIP5K2, PPIP5K1.
* Calcidiol <=> Secalciferol. Calcidiol + 2 Reduced adrenal ferredoxin + 2 H+ + Oxygen <=> Secalciferol + 2 Oxidized adrenal ferredoxin + H2O (R09516, EC 1.14.15.16). Catalysed by vitamin D3 24-hydroxylase: CYP24A1 (142022051).
* Calcitriol <=> Calcitetrol. Calcitriol + 2 Reduced adrenal ferredoxin + 2 H+ + Oxygen <=> Calcitetrol + 2 Oxidized adrenal ferredoxin + H2O (R09515, EC 1.14.15.16). Catalysed by vitamin D3 24-hydroxylase: CYP24A1.
* 1-Acylglycerol <=> 1-Acyl-sn-glycerol 3-phosphate. ATP + 1-Acylglycerol <=> ADP + 1-Acyl-sn-glycerol 3-phosphate (R02757, EC 2.7.1.94). Catalysed by acylglycerol kinase: AGK (142019728).
* 1-Acylglycerol <=> 1,2-Diacyl-sn-glycerol. Acyl-CoA + 1-Acylglycerol <=> CoA + 1,2-Diacyl-sn-glycerol (R03755, EC 2.3.1.22). Catalysed by 2-acylglycerol O-acyltransferase 3: MOGAT3; 2-acylglycerol O-acyltransferase 2: MOGAT2 (142003824), 142005697; 2-acylglycerol O-acyltransferase 1: MOGAT1 (142018616).
* 1-Acylglycerol <=> 1,2-Diacyl-sn-glycerol. 2,3-Dehydroacyl-CoA + 1-Acylglycerol <=> CoA + 1,2-Diacyl-sn-glycerol (R03756, EC 2.3.1.22). Catalysed by 2-acylglycerol O-acyltransferase 3: MOGAT3; 2-acylglycerol O-acyltransferase 2: MOGAT2, 142005697; 2-acylglycerol O-acyltransferase 1: MOGAT1.
* Lactosylceramide <=> Globotriaosylceramide. H2O + Globotriaosylceramide <=> D-Galactose + Lactosylceramide (R05961, EC 3.2.1.22). Catalysed by alpha-galactosidase: GLA.
* Globotriaosylceramide <=> Globoside. H2O + Globoside <=> N-Acetyl-D-galactosamine + Globotriaosylceramide (R05963, EC 3.2.1.52). Catalysed by hexosaminidase: HEXB, HEXA.
* Globoside <=> Galactosylgloboside. UDP-D-galactose + Globoside <=> UDP + Galactosylgloboside (R05964, EC 2.4.1.-). Catalysed by beta-1,3-galactosyltransferase 5: B3GALT5.
* Galactosylgloboside <=> Monosialylgalactosylgloboside. CMP-N-acetylneuraminate + Galactosylgloboside <=> CMP + Monosialylgalactosylgloboside (R05967, EC 2.4.3.2). Catalysed by beta-galactoside alpha-2,3-sialyltransferase (sialyltransferase 4A): ST3GAL1; beta-galactoside alpha-2,3-sialyltransferase (sialyltransferase 4B): ST3GAL2.
* Monosialylgalactosylgloboside <=> V3(NeuAc)2-Gb5Cer. Monosialylgalactosylgloboside + CMP-N-acetylneuraminate <=> V3(NeuAc)2-Gb5Cer + CMP (R13175, EC 2.4.3.8). Catalysed by alpha-N-acetylneuraminate alpha-2,8-sialyltransferase (sialyltransferase 8A): ST8SIA1.
* Globoside <=> IV4-alpha-Gal-Gb4Cer. UDP-D-galactose + Globoside <=> UDP + IV4-alpha-Gal-Gb4Cer (R11376, EC 2.4.1.228). Catalysed by lactosylceramide 4-alpha-galactosyltransferase: A4GALT.
* IV4-alpha-Gal-Gb4Cer <=> NORint. UDP-N-acetyl-D-galactosamine + IV4-alpha-Gal-Gb4Cer <=> UDP + NORint (R11379, EC 2.4.1.79). Catalysed by galactosylgalactosylglucosylceramide beta-D-acetylgalactosaminyltransferase: B3GALNT1.
* NORint <=> NOR2 antigen. UDP-D-galactose + NORint <=> UDP + NOR2 antigen (R11377, EC 2.4.1.228). Catalysed by lactosylceramide 4-alpha-galactosyltransferase: A4GALT.
* Lactosylceramide <=> iGb3-Cer. UDP-D-galactose + Lactosylceramide <=> UDP + iGb3-Cer (R11320, EC 2.4.1.87). Catalysed by alpha-1,3-galactosyltransferase 2: A3GALT2 (142025535).
* GM3 <=> GM2. UDP-N-acetyl-D-galactosamine + GM3 <=> UDP + GM2 (R05939, EC 2.4.1.92). Catalysed by (N-Acetylneuraminyl)-galactosylglucosylceramide N-acetylgalactosaminyltransferase: B4GALNT1 (142003184).
* GM2 <=> GM1. UDP-D-galactose + GM2 <=> UDP + GM1 (R05941, EC 2.4.1.62). Catalysed by ganglioside galactosyltransferase: B3GALT4 (142024705).

This pathway is Metabolic pathways - Carettochelys insculpta (pitted-shelled turtle).
KEGG pathway ciz01100
